One subsystem of blankName (saracardoso/Metabolic_Models), a genome-scale metabolic model of Homo sapiens: 62 reactions and 18 genes.

- dihydrobiopterin + H+ + NADH <=> NAD+ + tetrahydrobiopterin in the cytosol. MAR03925 (EC 1.5.1.34), encoded by QDPR. PMID 7317032.
- folate + NADH <=> dihydrofolate + NAD+ in the cytosol. MAR04654 (EC 1.5.1.3), encoded by DHFR2 or DHFR. PMID 15153070, 1631094, 6882460.
- dihydrofolate + H+ + NADH <=> NAD+ + THF in the cytosol. MAR04332 (EC 1.5.1.3), encoded by DHFR2 or DHFR. PMID 15153070, 1631094, 6882460.
- formaldehyde + THF => 5,10-methylene-THF + H2O in the cytosol. MAR03972, no gene assigned. Closed in the default model.
- 5,10-methenyl-THF + NADPH <=> 5,10-methylene-THF + NADP+ in the cytosol. MAR04442 (EC 1.5.1.5), encoded by MTHFD1. PMID 12937168, 14597174, 15033905, 16171773, 23838, 3053686, 8218174.
- 5,10-methylene-THF + 2 H+ + NADPH => 5-methyl-THF + NADP+ in the cytosol. MAR04446 (EC 1.5.1.20), encoded by MTHFR. PMID 7920641.
- 5,10-methylene-THF + 2 H+ + NADH => 5-methyl-THF + NAD+ in the cytosol. MAR04448 (EC 1.5.1.20), encoded by MTHFR. PMID 1119805, 2383427.
- 5,10-methenyl-THF + NADH <=> 5,10-methylene-THF + NAD+ in the cytosol. MAR08144 (EC 1.5.1.5), encoded by MTHFD1.
- dihydrofolate + H+ + NADPH <=> NADP+ + THF in the cytosol. MAR04333 (EC 1.5.1.3), encoded by DHFR2 or DHFR. PMID 15153070, 16171773, 1631094, 6882460, 962851.
- ATP + formate + THF => 10-formyl-THF + ADP + Pi in the cytosol. MAR04338 (EC 3.5.4.9, 6.3.4.3), encoded by MTHFD1. PMID 12024029, 16171773, 3053686.
- 10-formyl-THF + H2O + NADP+ => CO2 + H+ + NADPH + THF in the cytosol. MAR04336 (EC 1.5.1.6), encoded by ALDH1L2 or ALDH1L1. PMID 10204077, 12065246, 2733692, 3196754. Closed in the default model.
- 4 ATP + 4 glutamate + THF => 4 ADP + 4 H+ + pentaglutamyl-folate(THF) + 4 Pi in the cytosol. MAR08108 (EC 6.3.2.17), encoded by FPGS.
- ATP + glutamate + pentaglutamyl-folate(THF) => ADP + H+ + hexaglutamyl-folate(THF) + Pi in the cytosol. MAR08109 (EC 6.3.2.17), encoded by FPGS.
- ATP + glutamate + hexaglutamyl-folate(THF) => ADP + H+ + heptaglutamyl-folate(THF) + Pi in the cytosol. MAR08110 (EC 6.3.2.17), encoded by FPGS.
- 10-formyl-THF + H+ <=> 5,10-methenyl-THF + H2O in the cytosol. MAR04503 (EC 3.5.4.9), encoded by MTHFD1. PMID 12937168, 16171773, 3053686.
- 5,10-methenyl-THF + NH3 => 5-formiminotetrahydrofolate + H+ in the cytosol. MAR03929 (EC 4.3.1.4), encoded by FTCD. PMID 10673422, 10773664, 14697341, 15272307, 7050870. Closed in the default model.
- 10-formyl-THF + 4 ATP + 4 glutamate => 10-formyl-THF-glu(5) + 4 ADP + 4 H+ + 4 Pi in the cytosol. MAR07908 (EC 6.3.2.17), encoded by FPGS.
- 10-formyl-THF-glu(5) + ATP + glutamate => 10-formyl-THF-glu(6) + ADP + H+ + Pi in the cytosol. MAR07910 (EC 6.3.2.17), encoded by FPGS.
- 10-formyl-THF-glu(6) + ATP + glutamate => 10-formyl-THF-glu(7) + ADP + H+ + Pi in the cytosol. MAR07912 (EC 6.3.2.17), encoded by FPGS.
- folate + NADPH <=> dihydrofolate + NADP+ in the cytosol. MAR04655 (EC 1.5.1.3), encoded by DHFR2 or DHFR. PMID 15153070, 16171773, 1631094, 4396284, 6882460, 962851.
- 4 ATP + dihydrofolate + 4 glutamate => 4 ADP + 4 H+ + pentaglutamyl-folate(DHF) + 4 Pi in the cytosol. MAR08105 (EC 6.3.2.17), encoded by FPGS.
- ATP + glutamate + pentaglutamyl-folate(DHF) => ADP + H+ + hexaglutamyl-folate(DHF) + Pi in the cytosol. MAR08106 (EC 6.3.2.17), encoded by FPGS.
- ATP + glutamate + hexaglutamyl-folate(DHF) => ADP + H+ + heptaglutamyl-folate(DHF) + Pi in the cytosol. MAR08107 (EC 6.3.2.17), encoded by FPGS.
- folate + NADPH => dihydrofolate + NADP+ in the mitochondria. MAR04656 (EC 1.5.1.3), encoded by DHFR2 or DHFR. PMID 15153070, 16171773, 1631094, 4396284, 6882460, 962851.
- dihydrofolate + H+ + NADPH <=> NADP+ + THF in the mitochondria. MAR04335 (EC 1.5.1.3), encoded by DHFR2 or DHFR. PMID 15153070, 16171773, 1631094, 6882460, 962851.
- glycine + NAD+ + THF => 5,10-methylene-THF + CO2 + H+ + NADH + NH3 in the mitochondria. MAR03923 (EC 1.8.1.4, 2.1.2.10), encoded by DLD and GCSH and AMT and GLDC. PMID 7916605.
- 5,10-methenyl-THF + NADH <=> 5,10-methylene-THF + NAD+ in the mitochondria. MAR04440 (EC 1.5.1.15), encoded by MTHFD2 or MTHFD2L. PMID 12024029, 1392622, 16171773, 3258307, 8218174.
- 5,10-methenyl-THF + NADPH <=> 5,10-methylene-THF + NADP+ in the mitochondria. MAR04444 (EC 1.5.1.5), encoded by MTHFD2 or MTHFD1 or MTHFD1L. PMID 12937168, 14597174, 15033905, 16171773, 23838, 3053686, 8218174.
- ATP + formate + THF => 10-formyl-THF + ADP + Pi in the mitochondria. MAR04340 (EC 3.5.4.9, 6.3.4.3), encoded by MTHFD2 or MTHFD1L or MTHFD2L. PMID 12024029, 16171773, 3053686.
- 10-formyl-THF + H+ <=> 5,10-methenyl-THF + H2O in the mitochondria. MAR04505 (EC 3.5.4.9), encoded by MTHFD2 or MTHFD1L or MTHFD2L. PMID 12937168, 16171773, 3053686.
- 5,10-methenyl-THF + H2O => 5-formyl-THF + H+ in the mitochondria. MAR04665 (EC 2.1.2.10), encoded by DLD and GCSH and AMT and GLDC. PMID 7916605.
- 5-formyl-THF + ATP => 5,10-methenyl-THF + ADP + Pi in the mitochondria. MAR04666 (EC 6.3.3.2), encoded by MTHFS. PMID 12207015, 12764149, 8522195.
- 10-formyl-THF + 4 ATP + 4 glutamate => 10-formyl-THF-glu(5) + 4 ADP + 4 H+ + 4 Pi in the mitochondria. MAR07909 (EC 6.3.2.17), encoded by FPGS.
- 10-formyl-THF-glu(5) + ATP + glutamate => 10-formyl-THF-glu(6) + ADP + H+ + Pi in the mitochondria. MAR07911 (EC 6.3.2.17), encoded by FPGS.
- 10-formyl-THF-glu(6) + ATP + glutamate => 10-formyl-THF-glu(7) + ADP + H+ + Pi in the mitochondria. MAR07913 (EC 6.3.2.17), encoded by FPGS.
- 4 ATP + 4 glutamate + THF => 4 ADP + 4 H+ + pentaglutamyl-folate(THF) + 4 Pi in the mitochondria. MAR08115 (EC 6.3.2.17), encoded by FPGS.
- ATP + glutamate + pentaglutamyl-folate(THF) => ADP + H+ + hexaglutamyl-folate(THF) + Pi in the mitochondria. MAR08116 (EC 6.3.2.17), encoded by FPGS.
- ATP + glutamate + hexaglutamyl-folate(THF) => ADP + H+ + heptaglutamyl-folate(THF) + Pi in the mitochondria. MAR08117 (EC 6.3.2.17), encoded by FPGS.
- 4 ATP + dihydrofolate + 4 glutamate => 4 ADP + 4 H+ + pentaglutamyl-folate(DHF) + 4 Pi in the mitochondria. MAR08112 (EC 6.3.2.17), encoded by FPGS.
- ATP + glutamate + pentaglutamyl-folate(DHF) => ADP + H+ + hexaglutamyl-folate(DHF) + Pi in the mitochondria. MAR08113 (EC 6.3.2.17), encoded by FPGS.
- ATP + glutamate + hexaglutamyl-folate(DHF) => ADP + H+ + heptaglutamyl-folate(DHF) + Pi in the mitochondria. MAR08114 (EC 6.3.2.17), encoded by FPGS.
- 5-formyl-THF + glutamate => H+ + THF + N-formyl-L-glutamate in the cytosol. MAR09726 (EC 2.1.2.5), encoded by FTCD. Closed in the default model.
- 10-formyl-THF-glu(7) + H2O => 10-formyl-THF-glu(6) + glutamate in the extracellular. MAR07922 (EC 3.4.19.9), encoded by GGH.
- 10-formyl-THF-glu(6) + H2O => 10-formyl-THF-glu(5) + glutamate in the extracellular. MAR07921 (EC 3.4.19.9), encoded by GGH.
- 10-formyl-THF-glu(5) + 4 H2O => 10-formyl-THF + 4 glutamate in the extracellular. MAR07920 (EC 3.4.19.9), encoded by GGH.
- 10-formyl-THF-glu(7) + H2O => 10-formyl-THF-glu(6) + glutamate in the lysosome. MAR07925 (EC 3.4.19.9), encoded by GGH.
- 10-formyl-THF-glu(6) + H2O => 10-formyl-THF-glu(5) + glutamate in the lysosome. MAR07919 (EC 3.4.19.9), encoded by GGH.
- 10-formyl-THF-glu(5) + 4 H2O => 10-formyl-THF + 4 glutamate in the lysosome. MAR07916 (EC 3.4.19.9), encoded by GGH.
- H2O + heptaglutamyl-folate(DHF) => glutamate + hexaglutamyl-folate(DHF) in the extracellular. MAR08139 (EC 3.4.19.9), encoded by GGH.
- H2O + hexaglutamyl-folate(DHF) => glutamate + pentaglutamyl-folate(DHF) in the extracellular. MAR08135 (EC 3.4.19.9), encoded by GGH.
- 4 H2O + pentaglutamyl-folate(DHF) => dihydrofolate + 4 glutamate in the extracellular. MAR08129 (EC 3.4.19.9), encoded by GGH.
- H2O + heptaglutamyl-folate(DHF) => glutamate + hexaglutamyl-folate(DHF) in the lysosome. MAR08140 (EC 3.4.19.9), encoded by GGH.
- H2O + hexaglutamyl-folate(DHF) => glutamate + pentaglutamyl-folate(DHF) in the lysosome. MAR08136 (EC 3.4.19.9), encoded by GGH.
- 4 H2O + pentaglutamyl-folate(DHF) => dihydrofolate + 4 glutamate in the lysosome. MAR08130 (EC 3.4.19.9), encoded by GGH.
- H2O + heptaglutamyl-folate(THF) => glutamate + hexaglutamyl-folate(THF) in the extracellular. MAR08141 (EC 3.4.19.9), encoded by GGH.
- H2O + hexaglutamyl-folate(THF) => glutamate + pentaglutamyl-folate(THF) in the extracellular. MAR08137 (EC 3.4.19.9), encoded by GGH.
- 4 H2O + pentaglutamyl-folate(THF) => 4 glutamate + THF in the extracellular. MAR08132 (EC 3.4.19.9), encoded by GGH.
- H2O + heptaglutamyl-folate(THF) => glutamate + hexaglutamyl-folate(THF) in the lysosome. MAR08142 (EC 3.4.19.9), encoded by GGH.
- H2O + hexaglutamyl-folate(THF) => glutamate + pentaglutamyl-folate(THF) in the lysosome. MAR08138 (EC 3.4.19.9), encoded by GGH.
- 4 H2O + pentaglutamyl-folate(THF) => 4 glutamate + THF in the lysosome. MAR08133 (EC 3.4.19.9), encoded by GGH.
- 5-formyl-THF + ATP => 5,10-methenyl-THF + ADP + Pi in the cytosol. MAR08143 (EC 6.3.3.2), encoded by MTHFS.
- formate + NAD+ => CO2 + NADH in the cytosol. MAR08758 (EC 1.5.1.6), encoded by ALDH1L2 or ALDH1L1. Closed in the default model.

Subsystem: Folate metabolism